Fatty acid elongation in Vibrio nigripulchritudo
Subsystem of KBase model GCF_000801275.2, a genome-scale metabolic model of Vibrio nigripulchritudo. It holds 18 reactions and 11 genes.
The model file names no subsystems; reactions are grouped by the subsystem or pathway that their identifiers have in BiGG, VMH, KEGG or MetaCyc, so a group may be only a fragment of its pathway.

1. (S)-3-Hydroxyhexadecanoyl-CoA:NAD+ oxidoreductase (rxn03239_c0), EC 1.1.1.211, 1.1.1.35
   NAD + (S)-3-Hydroxyhexadecanoyl-CoA <=> NADH + H+ + 3-Oxopalmitoyl-CoA  (cytosol)
   Genes: VIBNI_RS00155 and VIBNI_RS03710

2. myristoyl-CoA:acetylCoA C-myristoyltransferase (rxn02804_c0), EC 2.3.1.155, 2.3.1.16
   Acetyl-CoA + Myristoyl-CoA <=> CoA + 3-Oxopalmitoyl-CoA  (cytosol)
   Genes: VIBNI_RS24690 and VIBNI_RS20815 and VIBNI_RS03705 and VIBNI_RS05920 and VIBNI_RS00150

3. Hexanoyl-CoA:acetyl-CoA C-acyltransferase (rxn03248_c0), EC 2.3.1.16
   Acetyl-CoA + Hexanoyl-CoA <=> CoA + 3-Oxooctanoyl-CoA  (cytosol)
   Genes: VIBNI_RS24690 and VIBNI_RS20815 and VIBNI_RS03705 and VIBNI_RS05920 and VIBNI_RS00150

4. (S)-Hydroxyoctanoyl-CoA:NAD+ oxidoreductase (rxn03246_c0), EC 1.1.1.211, 1.1.1.35
   NAD + (S)-Hydroxyoctanoyl-CoA <=> NADH + H+ + 3-Oxooctanoyl-CoA  (cytosol)
   Genes: VIBNI_RS00155 and VIBNI_RS03710

5. (S)-Hydroxydecanoyl-CoA hydro-lyase (rxn03245_c0), EC 4.2.1.17, 4.2.1.74
   (S)-Hydroxydecanoyl-CoA <=> H2O + (2E)-Decenoyl-CoA  (cytosol)
   Genes: VIBNI_RS08400 and VIBNI_RS00155 and VIBNI_RS03710 and VIBNI_RS13975 and VIBNI_RS12805

6. (S)-3-Hydroxydodecanoyl-CoA hydro-lyase (rxn02911_c0), EC 4.2.1.17, 4.2.1.74
   (S)-3-Hydroxydodecanoyl-CoA <=> H2O + (2E)-Dodecenoyl-CoA  (cytosol)
   Genes: VIBNI_RS08400 and VIBNI_RS03710 and VIBNI_RS13975 and VIBNI_RS00155 and VIBNI_RS12805

7. (S)-3-Hydroxytetradecanoyl-CoA:NAD+ oxidoreductase (rxn06777_c0), EC 1.1.1.211, 1.1.1.35
   NAD + (S)-3-Hydroxytetradecanoyl-CoA <=> NADH + H+ + 3-Oxotetradecanoyl-CoA  (cytosol)
   Genes: VIBNI_RS00155 and VIBNI_RS03710

8. Lauroyl-CoA:acetyl-CoA C-acyltransferase (rxn06510_c0), EC 2.3.1.16
   Acetyl-CoA + Lauroyl-CoA <=> CoA + 3-Oxotetradecanoyl-CoA  (cytosol)
   Genes: VIBNI_RS24690 and VIBNI_RS20815 and VIBNI_RS03705 and VIBNI_RS05920 and VIBNI_RS00150

9. (S)-3-Hydroxyhexadecanoyl-CoA hydro-lyase (rxn03240_c0), EC 4.2.1.17, 4.2.1.74
   (S)-3-Hydroxyhexadecanoyl-CoA <=> H2O + (2E)-Hexadecenoyl-CoA  (cytosol)
   Genes: VIBNI_RS08400 and VIBNI_RS00155 and VIBNI_RS03710 and VIBNI_RS13975 and VIBNI_RS12805

10. (S)-Hydroxydecanoyl-CoA:NAD+ oxidoreductase (rxn03244_c0), EC 1.1.1.211, 1.1.1.35
   NAD + (S)-Hydroxydecanoyl-CoA <=> NADH + H+ + 3-Oxodecanoyl-CoA  (cytosol)
   Genes: VIBNI_RS00155 and VIBNI_RS03710

11. Octanoyl-CoA:acetyl-CoA C-acyltransferase (rxn02680_c0), EC 2.3.1.16
   Acetyl-CoA + Octanoyl-CoA <=> CoA + 3-Oxodecanoyl-CoA  (cytosol)
   Genes: VIBNI_RS24690 and VIBNI_RS20815 and VIBNI_RS03705 and VIBNI_RS05920 and VIBNI_RS00150

12. (S)-Hydroxyoctanoyl-CoA hydro-lyase (rxn03247_c0), EC 4.2.1.17, 4.2.1.74
   (S)-Hydroxyoctanoyl-CoA <=> H2O + (2E)-Octenoyl-CoA  (cytosol)
   Genes: VIBNI_RS08400 and VIBNI_RS03710 and VIBNI_RS13975 and VIBNI_RS00155 and VIBNI_RS12805

13. Decanoyl-CoA:acetyl-CoA C-acyltransferase (rxn03243_c0), EC 2.3.1.16
   Acetyl-CoA + Decanoyl-CoA <=> CoA + 3-Oxododecanoyl-CoA  (cytosol)
   Genes: VIBNI_RS24690 and VIBNI_RS20815 and VIBNI_RS03705 and VIBNI_RS05920 and VIBNI_RS00150

14. (S)-3-Hydroxydodecanoyl-CoA:NAD+ oxidoreductase (rxn03242_c0), EC 1.1.1.211, 1.1.1.35
   NAD + (S)-3-Hydroxydodecanoyl-CoA <=> NADH + H+ + 3-Oxododecanoyl-CoA  (cytosol)
   Genes: VIBNI_RS00155 and VIBNI_RS03710

15. (S)-Hydroxyhexanoyl-CoA:NAD+ oxidoreductase (rxn03249_c0), EC 1.1.1.211, 1.1.1.35
   NAD + (S)-Hydroxyhexanoyl-CoA <=> NADH + H+ + 3-Oxohexanoyl-CoA  (cytosol)
   Genes: VIBNI_RS00155 and VIBNI_RS03710

16. butanoyl-CoA:acetyl-CoA C-butanoyltransferase (rxn00874_c0), EC 2.3.1.16, 2.3.1.9
   Acetyl-CoA + Butyryl-CoA <=> CoA + 3-Oxohexanoyl-CoA  (cytosol)
   Genes: (VIBNI_RS24690 and VIBNI_RS20815 and VIBNI_RS03705 and VIBNI_RS05920 and VIBNI_RS00150) or (VIBNI_RS05895 and VIBNI_RS24690 and VIBNI_RS20815 and VIBNI_RS03705 and VIBNI_RS05920 and VIBNI_RS00150)

17. (S)-3-Hydroxytetradecanoyl-CoA hydro-lyase (rxn03241_c0), EC 4.2.1.17, 4.2.1.74
   (S)-3-Hydroxytetradecanoyl-CoA <=> H2O + (2E)-Tetradecenoyl-CoA  (cytosol)
   Genes: VIBNI_RS08400 and VIBNI_RS00155 and VIBNI_RS03710 and VIBNI_RS13975 and VIBNI_RS12805

18. (S)-Hydroxyhexanoyl-CoA hydro-lyase (rxn03250_c0), EC 4.2.1.-, 4.2.1.17, 4.2.1.74
   (S)-Hydroxyhexanoyl-CoA => H2O + (2E)-Hexenoyl-CoA  (cytosol)